De Novo Triacylglycerol Biosynthesis TG(a-21:0/16:0/i-18:0) (SMP0103154, PW104194)

Organism: Mus musculus
Category: Metabolic

Reactions
1. NADH + Dihydroxyacetone phosphate + Hydrogen Ion => NAD + Glycerol 3-phosphate; catalysed by Glycerol-3-phosphate dehydrogenase [NAD(+)], cytoplasmic (Gpd1)
2. Anteisoheneicosanoyl-CoA + Glycerol 3-phosphate => Coenzyme A + LPA(a-21:0/0:0); catalysed by Glycerol-3-phosphate acyltransferase 1, mitochondrial (Gpam)
3. Transport: LPA(a-21:0/0:0) [Mitochondrial Outer Membrane] => LPA(a-21:0/0:0) [Endoplasmic Reticulum Membrane]
4. Palmityl-CoA + LPA(a-21:0/0:0) => Coenzyme A + PA(a-21:0/16:0); catalysed by 1-acyl-sn-glycerol-3-phosphate acyltransferase beta (Agpat2)
5. Water + PA(a-21:0/16:0) => DG(a-21:0/16:0/0:0) + Phosphate; catalysed by Phosphatidate phosphatase LPIN1 (Lpin1)
6. DG(a-21:0/16:0/0:0) + Isooctadecanoyl-CoA => Coenzyme A + TG(a-21:0/16:0/i-18:0); catalysed by Diacylglycerol O-acyltransferase 1 (Dgat1)

Linked pathways
Glycolysis via Dihydroxyacetone phosphate

Proteins
Diacylglycerol O-acyltransferase 1 (Dgat1, Q9Z2A7); Glycerol-3-phosphate acyltransferase 1, mitochondrial (Gpam, Q61586); Phosphatidate phosphatase LPIN1 (Lpin1, Q91ZP3); 1-acyl-sn-glycerol-3-phosphate acyltransferase beta (Agpat2, Q8K3K7); Glycerol-3-phosphate dehydrogenase [NAD(+)], cytoplasmic (Gpd1, P13707)

Metabolites
Anteisoheneicosanoyl-CoA; Coenzyme A; DG(a-21:0/16:0/0:0); Dihydroxyacetone phosphate; Glycerol 3-phosphate; Hydrogen Ion; Isooctadecanoyl-CoA; LPA(a-21:0/0:0); NAD; NADH; PA(a-21:0/16:0); Palmityl-CoA; Phosphate; TG(a-21:0/16:0/i-18:0); Water

Description
A triglyceride (TG, triacylglycerol, TAG, or triacylglyceride) is an ester derived from glycerol and three fatty acids. Triglycerides are the main constituents of body fat in humans and other animals, as well as vegetable fat. They are also present in the blood to enable the bidirectional transference of adipose fat and blood glucose from the liver, and are a major component of human skin oils (Wikipedia). De novo biosynthesis of triglycerides is also known as the phosphatidic acid pathway, and it is mainly associated with the liver and adipose tissue. All membrane-localized enzymes are coloured dark green in the image. First, dihydroxyacetone phosphate (or glycerone phosphate) from glycolysis is used by the cytosolic enzyme glycerol-3-phosphate dehydrogenase [NAD(+)] to synthesize sn-glycerol 3-phosphate. Second, the mitochondrial outer membrane enzyme glycerol-3-phosphate acyltransferase esterifies an acyl-group to the sn-1 position of sn-glycerol 3-phosphate to form 1-acyl-sn-glycerol 3-phosphate (lysophosphatidic acid or LPA). The next three steps are localized to the endoplasmic reticulum membrane. The enzyme 1-acyl-sn-glycerol-3-phosphate acyltransferase converts LPA into phosphatidic acid (1,2-diacyl-sn-glycerol 3-phosphate) by esterifying an acyl-group to the sn-2 position of the glycerol backbone. Next, magnesium-dependent phosphatidate phosphatase catalyzes the conversion of phosphatidic acid into diacylglycerol. Last, the enzyme diacylglycerol O-acyltransferase synthesizes triacylglycerol from diacylglycerol and a fatty acyl-CoA.